# Metabolic pathways - Rhincodon typus (whale shark) (part 12 of 12)
KEGG pathway rtp01100
Organism: Rhincodon typus (whale shark) (Eukaryotes > Animals > other Vertebrates > Cartilaginous fishes)
Projected from a reference pathway through KEGG orthologs, so not all of it need apply to this organism.

Further reactions:
  GA2 <=> Lactosylceramide. GA2 + H2O <=> Lactosylceramide + N-Acetyl-D-galactosamine (R03492, EC 3.2.1.52). Catalysed by hexosaminidase: 109926873.
  trans-3-Chloroacrylic acid <=> trans-3-Chloroallyl aldehyde. trans-3-Chloroallyl aldehyde + H2O <=> trans-3-Chloroacrylic acid + 2 H+ (R05237, EC 1.2.1.3). Catalysed by aldehyde dehydrogenase (NAD+): 109919973, 109928755, 109934852.
  trans-3-Chloroallyl aldehyde <=> trans-3-Chloro-2-propene-1-ol. trans-3-Chloro-2-propene-1-ol + NAD+ <=> trans-3-Chloroallyl aldehyde + NADH + H+ (R05233, EC 1.1.1.1). Catalysed by S-(hydroxymethyl)glutathione dehydrogenase / alcohol dehydrogenase: 109921237.
  cis-3-Chloroacrylic acid <=> cis-3-Chloroallyl aldehyde. cis-3-Chloroallyl aldehyde + H2O <=> cis-3-Chloroacrylic acid + 2 H+ (R05238, EC 1.2.1.3). Catalysed by aldehyde dehydrogenase (NAD+): 109919973, 109928755, 109934852.
  cis-3-Chloroallyl aldehyde <=> cis-3-Chloro-2-propene-1-ol. cis-3-Chloro-2-propene-1-ol + NAD+ <=> cis-3-Chloroallyl aldehyde + NADH + H+ (R05234, EC 1.1.1.1). Catalysed by S-(hydroxymethyl)glutathione dehydrogenase / alcohol dehydrogenase: 109921237.
  Chloroacetic acid <=> Chloroacetaldehyde. Chloroacetaldehyde + NAD+ + H2O <=> Chloroacetic acid + NADH + H+ (R05286, EC 1.2.1.3). Catalysed by aldehyde dehydrogenase (NAD+): 109919973, 109928755, 109934852.
  Reduced riboflavin <=> Riboflavin. Reduced riboflavin + NADP+ <=> Riboflavin + NADPH + H+ (R05707, EC 1.5.1.30). Catalysed by biliverdin reductase / flavin reductase: blvrb.
  GT1aalpha <=> GD1a. CMP-N-acetylneuraminate + GD1a <=> CMP + GT1aalpha (R05945). Catalysed by N-acetylgalactosaminide alpha-2,6-sialyltransferase (sialyltransferase 7F): 109924870.
  GQ1balpha <=> GT1b. CMP-N-acetylneuraminate + GT1b <=> CMP + GQ1balpha (R05951). Catalysed by N-acetylgalactosaminide alpha-2,6-sialyltransferase (sialyltransferase 7F): 109924870.
  GD1a <=> GM1b. CMP-N-acetylneuraminate + GM1b <=> CMP + GD1a (R05959, EC 2.4.3.7). Catalysed by N-acetylgalactosaminide alpha-2,6-sialyltransferase (sialyltransferase 7C): st6galnac3; N-acetylgalactosaminide alpha-2,6-sialyltransferase (sialyltransferase 7E): st6galnac5a (109913740); N-acetylgalactosaminide alpha-2,6-sialyltransferase (sialyltransferase 7F): 109924870.
  Forssman antigen <=> Globoside. H2O + Forssman antigen <=> N-Acetyl-D-galactosamine + Globoside (R05966, EC 3.2.1.49). Catalysed by alpha-N-acetylgalactosaminidase: 109912737, naga (109918425).
  Globo-H <=> Galactosylgloboside. GDP-L-fucose + Galactosylgloboside <=> GDP + Globo-H (R05968, EC 2.4.1.69). Catalysed by galactoside 2-L-fucosyltransferase 1/2: 109912480.
  Sialyl-3-paragloboside <=> IV3NeuAc,III3Fuc-nLc4Cer. GDP-L-fucose + Sialyl-3-paragloboside <=> GDP + IV3NeuAc,III3Fuc-nLc4Cer (R06075, EC 2.4.1.-). Catalysed by galactoside alpha-1,3-fucosyltransferase 4: 109914399; galactoside alpha-1,3-fucosyltransferase 7: fut7 (109914644).
  L-Allothreonine <=> Glycine. L-Allothreonine <=> Glycine + Acetaldehyde (R06171, EC 4.1.2.48). Catalysed by threonine aldolase: tha1.
  Gal-TypeIIA glycolipid <=> Type IIIH glycolipid. GDP-L-fucose + Gal-TypeIIA glycolipid <=> GDP + Type IIIH glycolipid (R06031, EC 2.4.1.69). Catalysed by galactoside 2-L-fucosyltransferase 1/2: 109912480.
  20-HETE <=> Arachidonate. Arachidonate + [Reduced NADPH---hemoprotein reductase] + Oxygen <=> 20-HETE + [Oxidized NADPH---hemoprotein reductase] + H2O (R07041, EC 1.14.14.80). Catalysed by long-chain fatty acid omega-monooxygenase: cyp2u1 (109928317).
  11H-14,15-EETA <=> 15(S)-HPETE. 15(S)-HPETE <=> 11H-14,15-EETA (R07043, EC 1.14.14.1). Catalysed by cytochrome P450 family 2 subfamily J: 109921744.
  15(S)-HPETE <=> (15S)-15-Hydroxy-5,8,11-cis-13-trans-eicosatetraenoate. 2 Glutathione + 15(S)-HPETE <=> Glutathione disulfide + (15S)-15-Hydroxy-5,8,11-cis-13-trans-eicosatetraenoate + H2O (R07035, EC 1.11.1.12). Catalysed by phospholipid-hydroperoxide glutathione peroxidase: gpx4b.
  15(S)-HPETE <=> 15H-11,12-EETA (R07042, EC 1.14.14.1). Catalysed by cytochrome P450 family 2 subfamily J: 109921744.
  15H-11,12-EETA <=> 11,12,15-THETA. 15H-11,12-EETA + H2O <=> 11,12,15-THETA (R07044, EC 1.14.14.1). Catalysed by cytochrome P450 family 2 subfamily J: 109921744.
  11H-14,15-EETA <=> 11,14,15-THETA. 11H-14,15-EETA + H2O <=> 11,14,15-THETA (R07045, EC 1.14.14.1). Catalysed by cytochrome P450 family 2 subfamily J: 109921744.
  19(S)-HETE <=> Arachidonate. Arachidonate + [Reduced NADPH---hemoprotein reductase] + Oxygen <=> 19(S)-HETE + [Oxidized NADPH---hemoprotein reductase] + H2O (R07046, EC 1.14.14.1, 1.14.14.80). Catalysed by cytochrome P450 family 2 subfamily J: 109921744; long-chain fatty acid omega-monooxygenase: cyp2u1.
  9(10)-EpOME <=> Linoleate. Linoleate + Oxygen + NADPH + H+ <=> 9(10)-EpOME + NADP+ + H2O (R07055, EC 1.14.14.1). Catalysed by cytochrome P450 family 2 subfamily J: 109921744; cytochrome P450 family 3 subfamily A: 109917931, 109922256, 125487134.
  12(13)-EpOME <=> Linoleate. Linoleate + Oxygen + NADPH + H+ <=> 12(13)-EpOME + NADP+ + H2O (R07056, EC 1.14.14.1). Catalysed by cytochrome P450 family 2 subfamily J: 109921744; cytochrome P450 family 3 subfamily A: 109917931, 109922256, 125487134.
  1-(1-Alkenyl)-sn-glycero-3-phosphoethanolamine <=> O-1-Alk-1-enyl-2-acyl-sn-glycero-3-phosphoethanolamine. O-1-Alk-1-enyl-2-acyl-sn-glycero-3-phosphoethanolamine + H2O <=> 1-(1-Alkenyl)-sn-glycero-3-phosphoethanolamine + Carboxylate (R07379, EC 3.1.1.4). Catalysed by secretory phospholipase A2: 109912508, 109914765, 109915753, proca1, pla2g10, pla2g12b, 125485219, pla2g1b; phospholipase B1, membrane-associated: plb1; cytosolic phospholipase A2: pla2g4aa; calcium-independent phospholipase A2: pla2g6.
  1-(1-Alkenyl)-sn-glycero-3-phosphoethanolamine <=> 1-(1-Alkenyl)-sn-glycero-3-phosphate. 1-(1-Alkenyl)-sn-glycero-3-phosphoethanolamine + H2O <=> 1-(1-Alkenyl)-sn-glycero-3-phosphate + Ethanolamine (R07388, EC 3.1.4.39). Catalysed by ectonucleotide pyrophosphatase/phosphodiesterase family member 2: enpp2 (109917972); lysophospholipase D: gdpd1 (109929389).
  9-cis-Retinol <=> 9-cis-Retinal. 9-cis-Retinol + NAD+ <=> 9-cis-Retinal + NADH + H+ (R08382, EC 1.1.1.315). Catalysed by 11-cis-retinol dehydrogenase / 3alpha-hydroxysteroid dehydrogenase: rdh5.
  9-cis-Retinal <=> 9-cis-Retinoic acid. 9-cis-Retinal + Oxygen + H2O <=> 9-cis-Retinoic acid + Hydrogen peroxide (R08384, EC 1.2.3.1). Catalysed by aldehyde oxidase: 109935677.
  9-cis-Retinal <=> 9-cis-Retinoic acid. 9-cis-Retinal + NAD+ + H2O <=> 9-cis-Retinoic acid + NADH + H+ (R08385, EC 1.2.1.36). Catalysed by retinal dehydrogenase: aldh1a2, 109927365, aldh1a3.
  9-cis-Retinol <=> 9-cis-Retinal. 9-cis-Retinol + NADP+ <=> 9-cis-Retinal + NADPH + H+ (R08383, EC 1.1.1.-). Catalysed by dehydrogenase/reductase SDR family member 4: 109911798; retinol dehydrogenase 12: 109913152, si:ch211-107o10.3, 109936308.
  Allopregnanolone <=> 5alpha-Pregnane-3alpha,17alpha-diol-20-one. Allopregnanolone + [Reduced NADPH---hemoprotein reductase] + Oxygen <=> 5alpha-Pregnane-3alpha,17alpha-diol-20-one + [Oxidized NADPH---hemoprotein reductase] + H2O (R13213, EC 1.14.14.19). Catalysed by steroid 17alpha-monooxygenase / 17alpha-hydroxyprogesterone deacetylase: cyp17a1.
  N-Acetyl-D-galactosamine <=> N-Acetyl-alpha-D-galactosamine 1-phosphate. N-Acetyl-D-galactosamine + ATP <=> N-Acetyl-alpha-D-galactosamine 1-phosphate + ADP (R08967, EC 2.7.1.157). Catalysed by N-acetylgalactosamine kinase: galk2 (109916355).
  Links Long-chain acyl-CoA and CoA. Long-chain acyl-CoA + H2O <=> Long-chain fatty acid + CoA (R09450, EC 3.1.2.2). Catalysed by acyl-coenzyme A thioesterase 1/2/4: 109930448, 109930449, 109930450, 109930455; acyl-coenzyme A thioesterase 7: acot7; acyl-coenzyme A thioesterase MBLAC2: mblac2 (109911490).
  Prostaglandin F2alpha <=> Prostaglandin H2. Thioredoxin + Prostaglandin H2 <=> Thioredoxin disulfide + Prostaglandin F2alpha (R09506, EC 1.11.1.20). Catalysed by prostamide/prostaglandin F2alpha synthase: prxl2b (109939063).
  FADH2 <=> FAD. FAD + NADPH + H+ <=> FADH2 + NADP+ (R09520, EC 1.5.1.30). Catalysed by biliverdin reductase / flavin reductase: blvrb.
  Phosphatidylinositol-3,4,5-trisphosphate <=> 1-Phosphatidyl-1D-myo-inositol 3,4-bisphosphate. Phosphatidylinositol-3,4,5-trisphosphate + H2O <=> 1-Phosphatidyl-1D-myo-inositol 3,4-bisphosphate + Orthophosphate (R09827, EC 3.1.3.36, 3.1.3.86). Catalysed by inositol polyphosphate 5-phosphatase INPP5B/F: inpp5b, ocrl; phosphatidylinositol-3,4,5-trisphosphate 5-phosphatase 1: inpp5d (109914977); phosphatidylinositol-3,4,5-trisphosphate 5-phosphatase 2: inppl1a (109914528), 109927453; inositol polyphosphate 5-phosphatase INPP5E: inpp5e; synaptojanin: synj1, 109927188.
  Leukotriene C4 <=> Leukotriene D4. Leukotriene C4 + H2O <=> Leukotriene D4 + L-Glutamate (R09875, EC 3.4.19.14). Catalysed by gamma-glutamyltranspeptidase / glutathione hydrolase / leukotriene-C4 hydrolase: 109934660.
  2,3-Epoxymenaquinone <=> Menaquinone. 2,3-Epoxymenaquinone + Dithiothreitol <=> Menaquinone + Oxidized dithiothreitol + H2O (R09992, EC 1.17.4.4). Catalysed by vitamin-K-epoxide reductase (warfarin-sensitive): vkorc1l1.
  N-Acetylaspartylglutamate <=> N-Acetyl-L-aspartate. ATP + N-Acetyl-L-aspartate + L-Glutamate <=> ADP + Orthophosphate + N-Acetylaspartylglutamate (R10678, EC 6.3.2.41). Catalysed by beta-citrylglutamate/N-acetylaspartylglutamate synthase: rimkla.
  Very-long-chain (3R)-3-hydroxyacyl-CoA <=> Very-long-chain 3-oxoacyl-CoA. Very-long-chain (3R)-3-hydroxyacyl-CoA + NADP+ <=> Very-long-chain 3-oxoacyl-CoA + NADPH + H+ (R10826, EC 1.1.1.330). Catalysed by 17beta-estradiol 17-dehydrogenase / very-long-chain 3-oxoacyl-CoA reductase: hsd20b2, 109922926.
  Very-long-chain (3R)-3-hydroxyacyl-CoA <=> Very-long-chain trans-2,3-dehydroacyl-CoA. Very-long-chain (3R)-3-hydroxyacyl-CoA <=> Very-long-chain trans-2,3-dehydroacyl-CoA + H2O (R10827, EC 4.2.1.134). Catalysed by very-long-chain (3R)-3-hydroxyacyl-CoA dehydratase: hacd4 (109911757), hacd3 (109915845), 109917061, 109930012.
  1-Phosphatidyl-1D-myo-inositol 3,5-bisphosphate <=> 1-Phosphatidyl-1D-myo-inositol 5-phosphate. 1-Phosphatidyl-1D-myo-inositol 3,5-bisphosphate + H2O <=> 1-Phosphatidyl-1D-myo-inositol 5-phosphate + Orthophosphate (R10928, EC 3.1.3.95). Catalysed by myotubularin: mtm1; myotubularin-related protein 1/2: mtmr1b (109936117); myotubularin-related protein 3/4: mtmr3 (109911088), mtmr4 (109917731); myotubularin-related protein 6/7/8: mtmr7b (109917955), mtmr8 (109921172), mtmr6 (109931247); myotubularin-related protein 14: mtmr14 (109912378).
  1-Phosphatidyl-1D-myo-inositol 5-phosphate <=> 1-Phosphatidyl-D-myo-inositol 4,5-bisphosphate. ATP + 1-Phosphatidyl-1D-myo-inositol 5-phosphate <=> ADP + 1-Phosphatidyl-D-myo-inositol 4,5-bisphosphate (R05803, EC 2.7.1.149). Catalysed by 1-phosphatidylinositol-5-phosphate 4-kinase: pip4k2aa (109922430).
  (S)-2-Aminobutanoate <=> 2-Oxobutanoate. (S)-2-Aminobutanoate + 2-Oxoglutarate <=> 2-Oxobutanoate + L-Glutamate (R10991, EC 2.6.1.42). Catalysed by branched-chain amino acid aminotransferase: 109917404, bcat1.
  (S)-2-Aminobutanoate <=> gamma-L-Glutamyl-L-2-aminobutyrate. ATP + L-Glutamate + (S)-2-Aminobutanoate <=> ADP + Orthophosphate + gamma-L-Glutamyl-L-2-aminobutyrate (R10993, EC 6.3.2.2). Catalysed by glutamate---cysteine ligase catalytic subunit: gclc; glutamate---cysteine ligase regulatory subunit: gclm.
  gamma-L-Glutamyl-L-2-aminobutyrate <=> Ophthalmate. ATP + gamma-L-Glutamyl-L-2-aminobutyrate + Glycine <=> ADP + Orthophosphate + Ophthalmate (R10994, EC 6.3.2.3). Catalysed by glutathione synthase: gss.
  1-Phosphatidyl-1D-myo-inositol 3,5-bisphosphate <=> 1-Phosphatidyl-1D-myo-inositol 3-phosphate. 1-Phosphatidyl-1D-myo-inositol 3,5-bisphosphate + H2O <=> 1-Phosphatidyl-1D-myo-inositol 3-phosphate + Orthophosphate (R12124, EC 3.1.3.-). Catalysed by phosphatidylinositol 3,5-bisphosphate 5-phosphatase: fig4a (109939031).
  Polyprenol <=> Dolichol. Dolichol + NADP+ <=> Polyprenol + NADPH + H+ (R12299, EC 1.3.1.94). Catalysed by 3-oxo-5-alpha-steroid 4-dehydrogenase 3 / polyprenol reductase: srd5a3.
  Dolichol <=> Dolichyl phosphate. CTP + Dolichol <=> CDP + Dolichyl phosphate (R01018, EC 2.7.1.108). Catalysed by dolichol kinase: dolk (109935629).
  Dolichol <=> Dolichal. Dolichol + NADP+ <=> Dolichal + NADPH + H+ (R13403, EC 1.1.1.441). Catalysed by polyprenol dehydrogenase [NAD(P)H]: dhrsx (109916127).
  Dolichal <=> ditrans,polycis-Polyprenal. Dolichal + NADP+ <=> ditrans,polycis-Polyprenal + NADPH + H+ (R13444, EC 1.3.1.94). Catalysed by 3-oxo-5-alpha-steroid 4-dehydrogenase 3 / polyprenol reductase: srd5a3.
  C22972 <=> C22966 + Hexadecanoic acid. C22972 + H2O <=> C22966 + Hexadecanoic acid (R12687, EC 3.-.-.-). Catalysed by GPI inositol-deacylase: 109920949.
  C22966 <=> C22967. C22966 + H2O <=> C22967 + Unsaturated fatty acid (R13395, EC 3.1.1.-). Catalysed by post-GPI attachment to proteins factor 3: pgap3.
  5alpha-Pregnane-3,20-dione <=> 5alpha-Pregnan-17alpha-ol-3,20-dione. 5alpha-Pregnane-3,20-dione + [Reduced NADPH---hemoprotein reductase] + Oxygen <=> 5alpha-Pregnan-17alpha-ol-3,20-dione + [Oxidized NADPH---hemoprotein reductase] + H2O (R13212, EC 1.14.14.19). Catalysed by steroid 17alpha-monooxygenase / 17alpha-hydroxyprogesterone deacetylase: cyp17a1.
  (GlcN)1 (Man)3 (EtN)2 (P)2 (protein)1 (Ino-P)1 <=> (GalNAc)1 (GlcN)1 (Man)3 (EtN)2 (P)2 (protein)1 (Ino-P)1. UDP-N-acetyl-D-galactosamine + G13046 <=> UDP + G13350 (R13390). Catalysed by post-GPI attachment to proteins factor 4: pgap4 (109926177).
  Polyprenol <=> ditrans,polycis-Polyprenal. Polyprenol + NAD+ <=> ditrans,polycis-Polyprenal + NADH + H+ (R13402, EC 1.1.1.441). Catalysed by polyprenol dehydrogenase [NAD(P)H]: dhrsx.
  21-Deoxycortisol <=> 11beta-Hydroxyandrost-4-ene-3,17-dione. 21-Deoxycortisol + [Reduced NADPH---hemoprotein reductase] + Oxygen <=> 11beta-Hydroxyandrost-4-ene-3,17-dione + Acetate + [Oxidized NADPH---hemoprotein reductase] + H2O (R13460, EC 1.14.14.32). Catalysed by steroid 17alpha-monooxygenase / 17alpha-hydroxyprogesterone deacetylase: cyp17a1.
  Acyl-[acyl-carrier protein] + Malonyl-[acyl-carrier protein] <=> 3-Oxoacyl-[acyl-carrier protein] + CO2 + Acyl-carrier protein (R02768, EC 2.3.1.179). Catalysed by 3-oxoacyl-[acyl-carrier-protein] synthase II: oxsm.

Other genes on the map:
  uqcrfs1 (109913461): cytochrome b-c1 complex subunit Rieske, mitochondrial [K00411; EC 7.1.1.8]
  CYTB (18267188): ubiquinol-cytochrome c reductase cytochrome b subunit [K00412]
  cyc1 (109936722): ubiquinol-cytochrome c reductase cytochrome c1 subunit [K00413]
  uqcrc2b (109934114): ubiquinol-cytochrome c reductase core subunit 2 [K00415]
  uqcrh (109937401): ubiquinol-cytochrome c reductase subunit 6 [K00416]
  uqcrb (109917845): ubiquinol-cytochrome c reductase subunit 7 [K00417]
  uqcrq (109926010): ubiquinol-cytochrome c reductase subunit 8 [K00418]
  uqcr10 (109911083): ubiquinol-cytochrome c reductase subunit 9 [K00419]
  uqcr11 (109914583): ubiquinol-cytochrome c reductase subunit 10 [K00420]
  109915113: stearoyl-CoA desaturase 5 isoform X1 [K00507; EC 1.14.19.1]
  scd (109919531): acyl-CoA desaturase [K00507; EC 1.14.19.1]
  109920660: galactosylgalactosylxylosylprotein 3-beta-glucuronosyltransferase 1-like [K00735; EC 2.4.1.135]
  109931427: galactosylgalactosylxylosylprotein 3-beta-glucuronosyltransferase 1 [K00735; EC 2.4.1.135]
  109913154: beta-galactoside alpha-2,6-sialyltransferase (sialyltransferase 2) [K00779; EC 2.4.3.1]
  109913661: potassium-transporting ATPase alpha chain 2 [K01544; EC 7.2.2.19]
  glceb (109935199): D-glucuronyl C5-epimerase [K01793; EC 5.1.3.17]
  ATP8 (18267180): F-type H+-transporting ATPase subunit 8 [K02125]
  ATP6 (18267181): F-type H+-transporting ATPase subunit a [K02126]
  atp5mc1 (109919085): F-type H+-transporting ATPase subunit c [K02128]
  109929378: F-type H+-transporting ATPase subunit c [K02128]
  atp5meb (109933354): F-type H+-transporting ATPase subunit e [K02129]
  atp5mf (109910472): F-type H+-transporting ATPase subunit f [K02130]
  109917611: F-type H+-transporting ATPase subunit f [K02130]
  atp5pf (109933810): F-type H+-transporting ATPase subunit 6 [K02131]
  atp5f1a (109913736): F-type H+-transporting ATPase subunit alpha [K02132]
  atp5f1b (109926933): ATP synthase subunit beta, mitochondrial [K02133; EC 7.1.2.2]
  atp5f1d (109917778): F-type H+-transporting ATPase subunit delta [K02134]
  109918749: F-type H+-transporting ATPase subunit epsilon [K02135]
  atp5f1e (109938361): F-type H+-transporting ATPase subunit epsilon [K02135]
  atp5f1c (109919882): F-type H+-transporting ATPase subunit gamma [K02136]
  atp5po (109936051): F-type H+-transporting ATPase subunit O [K02137]
  atp5pd (109937083): F-type H+-transporting ATPase subunit d [K02138]
  109917013: F-type H+-transporting ATPase subunit g [K02140]
  atp6v1h (109913214): V-type H+-transporting ATPase subunit H [K02144]
  atp6v1ab (109914252): V-type proton ATPase catalytic subunit A [K02145; EC 7.1.2.2]
  109920785: V-type proton ATPase subunit B [K02147]
  109930845: V-type proton ATPase subunit B [K02147]
  109915808: V-type proton ATPase subunit C 1-A-like [K02148]
  atp6v1d (109933552): V-type H+-transporting ATPase subunit D [K02149]
  atp6v1f (109919723): V-type H+-transporting ATPase subunit F [K02151]
  atp6v1g1 (109927419): V-type H+-transporting ATPase subunit G [K02152]
  109932012: V-type H+-transporting ATPase subunit G [K02152]
  109939146: V-type H+-transporting ATPase subunit G [K02152]
  atp6v0e1 (125484589): V-type H+-transporting ATPase subunit e [K02153]
  109921901: V-type proton ATPase 116 kDa subunit a 1-like [K02154]
  109930923: V-type proton ATPase 116 kDa subunit a 4 [K02154]
  109934917: V-type proton ATPase 116 kDa subunit a 1 isoform X1 [K02154]
  atp6v0cb (109920121): V-type H+-transporting ATPase 16kDa proteolipid subunit [K02155]
  COX1 (18267178): cytochrome c oxidase subunit I [K02256; EC 7.1.1.9]
  cox11 (109933499): cytochrome c oxidase assembly protein subunit 11 [K02258]
  109930458: cytochrome c oxidase assembly protein subunit 17 [K02260]
  COX2 (18267179): cytochrome c oxidase subunit 2 [K02261]
  COX3 (18267182): cytochrome c oxidase subunit 3 [K02262]
  109923203: cytochrome c oxidase subunit 4 isoform 1, mitochondrial-like [K02263]
  109917288: cytochrome c oxidase subunit 5a [K02264]
  125485237: cytochrome c oxidase subunit 6A2, mitochondrial-like [K02266]
  109936730: cytochrome c oxidase subunit 6b [K02267]
  125482880: cytochrome c oxidase subunit 6c [K02268]
  cox7a2l (109915244): cytochrome c oxidase subunit 7A-related protein, mitochondrial [K02270]
  cox7a1 (109921753): cytochrome c oxidase subunit 7A2, mitochondrial [K02270]
  109913255: cytochrome c oxidase subunit 7b [K02271]
  109911253: cytochrome c oxidase subunit 7c [K02272]
  109923582: cytochrome c oxidase subunit 8 [K02273]
  si:dkey-85n7.8 (109929070): cytochrome c oxidase subunit 8 [K02273]
  gnpda1 (109923698): glucosamine-6-phosphate isomerase 1 isoform X1 [K02564; EC 3.5.99.6]
  gnpda2 (109930688): glucosamine-6-phosphate isomerase 2 isoform X1 [K02564; EC 3.5.99.6]
  ndst1b (109917648): heparan sulfate N-deacetylase/N-sulfotransferase NDST1 [K02576; EC 3.5.1.-, 2.8.2.8]
  ndst2a (109916080): bifunctional heparan sulfate N-deacetylase/N-sulfotransferase 2 [K02577; EC 3.5.1.-, 2.8.2.8]
  109912015: bifunctional heparan sulfate N-deacetylase/N-sulfotransferase 4-like isoform X1 [K02579; EC 3.5.1.-, 2.8.2.8]
  slc33a1 (109920519): MFS transporter, PAT family, solute carrier family 33 (acetyl-CoA transportor), member 1 [K03372; EC 2.3.1.-]
  atp6v0b (109921948): V-type H+-transporting ATPase 21kDa proteolipid subunit [K03661]
  109910787: V-type H+-transporting ATPase S1 subunit [K03662]
  atp6ap1la (109939125): V-type H+-transporting ATPase S1 subunit [K03662]
  125487719: V-type H+-transporting ATPase S1 subunit [K03662]
  109911662: type 2 lactosamine alpha-2,3-sialyltransferase [K03792; EC 2.4.3.6]
  ndufs4 (109933492): NADH dehydrogenase (ubiquinone) Fe-S protein 4 [K03937]
  ndufs5 (109936532): NADH dehydrogenase (ubiquinone) Fe-S protein 5 [K03938]
  ndufs6 (109918834): NADH dehydrogenase (ubiquinone) Fe-S protein 6 [K03939]
  ndufa1 (109925916): NADH dehydrogenase (ubiquinone) 1 alpha subcomplex subunit 1 [K03945]
  ndufa2 (109914123): NADH dehydrogenase (ubiquinone) 1 alpha subcomplex subunit 2 [K03946]
  109929182: cytochrome c oxidase subunit NDUFA4 [K03948]
  ndufa5 (109910786): NADH dehydrogenase (ubiquinone) 1 alpha subcomplex subunit 5 [K03949]
  ndufa6 (109912738): NADH dehydrogenase (ubiquinone) 1 alpha subcomplex subunit 6 [K03950]
  ndufa7 (109922392): NADH dehydrogenase (ubiquinone) 1 alpha subcomplex subunit 7 [K03951]
  ndufa8 (109911266): NADH dehydrogenase (ubiquinone) 1 alpha subcomplex subunit 8 [K03952]
  ndufa9a (109934451): NADH dehydrogenase (ubiquinone) 1 alpha subcomplex subunit 9 [K03953]
  ndufa10 (109917874): NADH dehydrogenase (ubiquinone) 1 alpha subcomplex subunit 10 [K03954]
  109910486: NADH dehydrogenase (ubiquinone) 1 alpha/beta subcomplex 1, acyl-carrier protein [K03955]
  ndufa11 (109933452): NADH dehydrogenase (ubiquinone) 1 alpha subcomplex subunit 11 [K03956]
  109934967: NADH dehydrogenase (ubiquinone) 1 beta subcomplex subunit 1 [K03957]
  ndufb2 (109912140): NADH dehydrogenase (ubiquinone) 1 beta subcomplex subunit 2 [K03958]
  ndufb3 (125483592): NADH dehydrogenase (ubiquinone) 1 beta subcomplex subunit 3 [K03959]
  ndufb4 (109922034): NADH dehydrogenase (ubiquinone) 1 beta subcomplex subunit 4 [K03960]
  ndufb5 (109923291): NADH dehydrogenase (ubiquinone) 1 beta subcomplex subunit 5 [K03961]
  ndufb6 (109926971): NADH dehydrogenase (ubiquinone) 1 beta subcomplex subunit 6 [K03962]
  ndufb7 (109938506): NADH dehydrogenase (ubiquinone) 1 beta subcomplex subunit 7 [K03963]
  ndufb8 (109918290): NADH dehydrogenase (ubiquinone) 1 beta subcomplex subunit 8 [K03964]
  ndufb9 (109927805): NADH dehydrogenase (ubiquinone) 1 beta subcomplex subunit 9 [K03965]
  ndufb10 (109922141): NADH dehydrogenase (ubiquinone) 1 beta subcomplex subunit 10 [K03966]
  ndufc2 (109910679): NADH dehydrogenase (ubiquinone) 1 subunit C2 [K03968]
  gpaa1 (109925315): GPI-anchor transamidase subunit GAA1 [K05289]
  pigk (109916399): GPI-anchor transamidase subunit K [K05290]
  pigt (109913332): GPI-anchor transamidase subunit T [K05292]
  pigu (109910939): GPI-anchor transamidase subunit U [K05293]
  109910711: cytochrome c [K08738]
  109932546: cytochrome c, somatic [K08738]
  b4galnt3b (109930789): beta-1,4-N-acetylgalactosaminyltransferase 3 isoform X1 [K09656; EC 2.4.1.244]
  b4galnt4a (109919635): beta-1,4-N-acetylgalactosaminyltransferase 4 [K09657; EC 2.4.1.244]
  109918085: carbohydrate sulfotransferase 9-like [K09673; EC 2.8.2.-]
  chst10 (109917738): carbohydrate 3-sulfotransferase 10 [K09674; EC 2.8.2.-]
  b3gat2 (109925642): galactosylgalactosylxylosylprotein 3-beta-glucuronosyltransferase 2 [K10157; EC 2.4.1.135]
  109937249: acyl-CoA (8-3)-desaturase (Delta-5 desaturase) [K10224; EC 1.14.19.44]
  ndufa12 (109927275): NADH dehydrogenase (ubiquinone) 1 alpha subcomplex subunit 12 [K11352]
  ndufa13 (109929838): NADH dehydrogenase (ubiquinone) 1 alpha subcomplex subunit 13 [K11353]
  109927162: 6-phosphofructo-2-kinase/fructose-2, 6-bisphosphatase 2 isoform X1 [K19029; EC 2.7.1.105, 3.1.3.46]
  109918619: 6-phosphofructo-2-kinase/fructose-2, 6-bisphosphatase 4-like isoform X1 [K19030; EC 2.7.1.105, 3.1.3.46]

Modules complete in this genome:
  Steroid hormone biosynthesis, cholesterol => pregnenolone => progesterone (M00107)
  C19/C18-Steroid hormone biosynthesis, pregnenolone => androstenedione => estrone (M00110)
  Serine biosynthesis, glycerate-3P => serine (M00020)
  GABA (gamma-Aminobutyrate) shunt (M00027)
  Thyroid hormone biosynthesis, tyrosine => triiodothyronine/thyroxine (M00043)
  Urea cycle (M00029)
  Methionine degradation (M00035)
  Pyrimidine degradation, uracil => beta-alanine, thymine => 3-aminoisobutanoate (M00046)
  De novo purine biosynthesis, PRPP + glutamine => IMP (M00048)
  Adenine ribonucleotide biosynthesis, IMP => ADP,ATP (M00049)
  Guanine ribonucleotide biosynthesis, IMP => GDP,GTP (M00050)
  Pyrimidine ribonucleotide biosynthesis, UMP => UDP/UTP,CDP/CTP (M00052)
  Inositol phosphate metabolism, PI=> PIP2 => Ins(1,4,5)P3 => Ins(1,3,4,5)P4 (M00130)
  Inositol phosphate metabolism, Ins(1,3,4,5)P4 => Ins(1,3,4)P3 => myo-inositol (M00131)
  Inositol phosphate metabolism, Ins(1,3,4)P3 => phytate (M00132)
  Polyamine biosynthesis, arginine => ornithine => putrescine (M00134)
  Lysine degradation, lysine => saccharopine => acetoacetyl-CoA (M00032)
  Deoxyribonucleotide biosynthesis, ADP/GDP/CDP/UDP => dATP/dGTP/dCTP/dUTP (M00053)
  Methionine salvage pathway (M00034)
  beta-Oxidation, acyl-CoA synthesis (M00086)
  GABA biosynthesis, eukaryotes, putrescine => GABA (M00135)
  Lactosylceramide biosynthesis (M00066)
  C1-unit interconversion, eukaryotes (M00141)
  NADH:ubiquinone oxidoreductase, mitochondria (M00142)
  N-glycan precursor biosynthesis (M00055)
  Glycosaminoglycan biosynthesis, linkage tetrasaccharide (M00057)
  Glycosaminoglycan biosynthesis, chondroitin sulfate backbone (M00058)
  Glycosaminoglycan biosynthesis, heparan sulfate backbone (M00059)
  Cysteine biosynthesis, homocysteine + serine => cysteine (M00338)
  Melatonin biosynthesis, animals, tryptophan => serotonin => melatonin (M00037)
  Tyrosine degradation, tyrosine => homogentisate (M00044)
  Histidine degradation, histidine => N-formiminoglutamate => glutamate (M00045)
  Creatine pathway (M00047)
  Citrate cycle, first carbon oxidation, oxaloacetate => 2-oxoglutarate (M00010)
  Pentose phosphate pathway (Pentose phosphate cycle) (M00004)
  PRPP biosynthesis, ribose-5P => PRPP (M00005)
  Pentose phosphate pathway, oxidative phase, glucose-6P => ribulose-5P (M00006)
  Glutathione biosynthesis, glutamate => glutathione (M00118)
  Fatty acid elongation in endoplasmic reticulum (M00415)
  Pentose phosphate pathway, non-oxidative phase, fructose-6P => ribose-5P (M00007)
  Cholecalciferol biosynthesis (M00103)
  Glucuronate pathway (uronate pathway) (M00014)
  Coenzyme A biosynthesis, pantothenate => CoA (M00120)
  Acylglycerol degradation (M00098)
  Sphingosine biosynthesis (M00099)
  Propanoyl-CoA metabolism, propanoyl-CoA => succinyl-CoA (M00741)
  Purine degradation, xanthine => urea (M00546)
  Cytochrome bc1 complex respiratory unit (M00151)
  UDP-Glc biosynthesis, Glc => UDP-Glc (M00549)
  Betaine biosynthesis, choline => betaine (M00555)
  Glycine cleavage system (M00621)
  Galactose degradation, Leloir pathway, galactose => alpha-D-glucose-1P (M00632)
  UDP-Gal biosynthesis, Gal => UDP-Gal (M00554)
  Sulfoglycolipids biosynthesis, ceramide/1-alkyl-2-acylglycerol => sulfatide/seminolipid (M00067)
  Glycosphingolipid biosynthesis, lacto-series, LacCer => Lc4Cer (M00070)
  Glycosphingolipid biosynthesis, neolacto-series, LacCer => nLc4Cer (M00071)
  N-glycosylation by oligosaccharyltransferase (M00072)
  N-glycan precursor trimming (M00073)
  Dermatan sulfate degradation (M00076)
  Chondroitin sulfate degradation (M00077)
  Keratan sulfate degradation (M00079)
  Fatty acid biosynthesis, initiation (M00082)
  Fatty acid biosynthesis, elongation (M00083)
  Pyruvate oxidation, pyruvate => acetyl-CoA (M00307)
  Fatty acid elongation in mitochondria (M00085)
  beta-Oxidation (M00087)
  Triacylglycerol biosynthesis (M00089)
  Phosphatidylcholine (PC) biosynthesis, choline => PC (M00090)
  Phosphatidylethanolamine (PE) biosynthesis, ethanolamine => PE (M00092)
  Ceramide biosynthesis (M00094)
  beta-Oxidation, peroxisome, VLCFA (M00861)
  Tetrahydrobiopterin biosynthesis, GTP => BH4 (M00842)
  Arginine biosynthesis, ornithine => arginine (M00844)
  Glycogen degradation, glycogen => glucose-6P (M00855)
  Glycogen biosynthesis, glucose-1P => glycogen/starch (M00854)
  Lipoic acid biosynthesis, eukaryotes, octanoyl-ACP => dihydrolipoyl-H (M00882)
  Lipoic acid biosynthesis, animals and bacteria, octanoyl-ACP => dihydrolipoyl-H => dihydrolipoyl-E2 (M00883)
  Molybdenum cofactor biosynthesis, GTP => molybdenum cofactor (M00880)
  UDP-GlcNAc biosynthesis, eukaryotes, Fru-6P => UDP-GlcNAc (M00892)
  O-glycan biosynthesis, mannose type (core M3) (M00872)
  beta-Oxidation, peroxisome, tri/dihydroxycholestanoyl-CoA => choloyl/chenodeoxycholoyl-CoA (M00862)
  Pyrimidine deoxyribonucleotide biosynthesis, UDP => dTTP (M00938)
  Proline degradation, proline => glutamate (M00970)
  Proline metabolism (M00972)
  Guanine ribonucleotide degradation, GMP => Urate (M00959)
  CMP-Neu5Ac/Neu5Gc biosynthesis, animals, UDP-GlcNAc => CMP-Neu5Ac => CMP-Neu5Gc (M00955)
  Betaine metabolism, animals, betaine => glycine (M00974)
  Adenine ribonucleotide degradation, AMP => Urate (M00958)
  GPI-anchor remodeling (M00983)
  UDP-GlcNAc biosynthesis, GlcNAc => UDP-GlcNAc (M01003)
  GDP-Man biosynthesis, Man => GDP-Man (M01015)
  GDP-L-Fuc biosynthesis, L-Fuc => GDP-L-Fuc (M01001)
  GDP-Man biosynthesis, Fru-6P => GDP-Man (M01000)
  C19-Steroid hormone biosynthesis, pregnenolone => testosterone => dihydrotestosterone (M00976)

Related pathways:
  Glycolysis / Gluconeogenesis; Citrate cycle (TCA cycle); Pentose phosphate pathway; Pentose and glucuronate interconversions; Fructose and mannose metabolism; Galactose metabolism; Ascorbate and aldarate metabolism; Fatty acid biosynthesis; Fatty acid elongation; Fatty acid degradation; Steroid biosynthesis; Primary bile acid biosynthesis; Ubiquinone and other terpenoid-quinone biosynthesis; Steroid hormone biosynthesis; Oxidative phosphorylation; Arginine biosynthesis; Purine metabolism; Caffeine metabolism; Pyrimidine metabolism; Alanine, aspartate and glutamate metabolism; Glycine, serine and threonine metabolism; Cysteine and methionine metabolism; Valine, leucine and isoleucine degradation; Valine, leucine and isoleucine biosynthesis; Lysine degradation; Arginine and proline metabolism; Histidine metabolism; Tyrosine metabolism; Phenylalanine metabolism; Tryptophan metabolism; Phenylalanine, tyrosine and tryptophan biosynthesis; beta-Alanine metabolism; Taurine and hypotaurine metabolism; Phosphonate and phosphinate metabolism; Selenocompound metabolism; D-Amino acid metabolism; Glutathione metabolism; Starch and sucrose metabolism; N-Glycan biosynthesis; Other glycan degradation; Mucin type O-glycan biosynthesis; Various types of N-glycan biosynthesis; Other types of O-glycan biosynthesis; Mannose type O-glycan biosynthesis; Amino sugar and nucleotide sugar metabolism; Glycosaminoglycan degradation; Glycosaminoglycan biosynthesis - chondroitin sulfate / dermatan sulfate; Glycosaminoglycan biosynthesis - keratan sulfate; Glycosaminoglycan biosynthesis - heparan sulfate / heparin; Glycerolipid metabolism; Inositol phosphate metabolism; Glycosylphosphatidylinositol (GPI)-anchor biosynthesis; Glycerophospholipid metabolism; Ether lipid metabolism; Arachidonic acid metabolism; Linoleic acid metabolism; alpha-Linolenic acid metabolism; Sphingolipid metabolism; Glycosphingolipid biosynthesis - lacto and neolacto series; Glycosphingolipid biosynthesis - globo and isoglobo series; Glycosphingolipid biosynthesis - ganglio series; Pyruvate metabolism; Glyoxylate and dicarboxylate metabolism; Propanoate metabolism; Butanoate metabolism; One carbon pool by folate; Thiamine metabolism; Riboflavin metabolism; Vitamin B6 metabolism; Nicotinate and nicotinamide metabolism; Pantothenate and CoA biosynthesis; Biotin metabolism; Lipoic acid metabolism; Folate biosynthesis; Retinol metabolism; Porphyrin metabolism; Terpenoid backbone biosynthesis; Nitrogen metabolism; Sulfur metabolism; Metabolism of xenobiotics by cytochrome P450; Drug metabolism - cytochrome P450; Drug metabolism - other enzymes; Biosynthesis of unsaturated fatty acids
